Biosynthesis of nucleotide sugars - Escherichia coli BL21(DE3)
KEGG pathway ebl01250
Organism: Escherichia coli BL21(DE3) (Prokaryotes > Bacteria > Enterobacteria > Escherichia)
Derived from the reference map by orthology, which does not show that the pathway is active here.
Class: Pathway map

UDP-MurNAc biosynthesis, Fru-6P => UDP-MurNAc (module M00995, complete in this genome)
1) D-Fructose 6-phosphate => D-Glucosamine 6-phosphate. L-Glutamine + D-Fructose 6-phosphate <=> L-Glutamate + D-Glucosamine 6-phosphate (R00768, EC 2.6.1.16). Catalysed by glutamine---fructose-6-phosphate transaminase (isomerizing): glmS (ECD_03613).
2) D-Glucosamine 6-phosphate => alpha-D-Glucosamine 1-phosphate. alpha-D-Glucosamine 1-phosphate <=> D-Glucosamine 6-phosphate (R02060, EC 5.4.2.10). Catalysed by phosphoglucosamine mutase: glmM (ECD_03041).
3) alpha-D-Glucosamine 1-phosphate => N-Acetyl-alpha-D-glucosamine 1-phosphate. Acetyl-CoA + alpha-D-Glucosamine 1-phosphate <=> CoA + N-Acetyl-alpha-D-glucosamine 1-phosphate (R05332, EC 2.3.1.157). Catalysed by bifunctional UDP-N-acetylglucosamine pyrophosphorylase / glucosamine-1-phosphate N-acetyltransferase: glmU (ECD_03614).
4) N-Acetyl-alpha-D-glucosamine 1-phosphate => UDP-N-acetyl-alpha-D-glucosamine. UTP + N-Acetyl-alpha-D-glucosamine 1-phosphate <=> Diphosphate + UDP-N-acetyl-alpha-D-glucosamine (R00416, EC 2.7.7.23). Catalysed by bifunctional UDP-N-acetylglucosamine pyrophosphorylase / glucosamine-1-phosphate N-acetyltransferase: glmU.
5) UDP-N-acetyl-alpha-D-glucosamine => UDP-N-acetyl-3-(1-carboxyvinyl)-D-glucosamine. Phosphoenolpyruvate + UDP-N-acetyl-alpha-D-glucosamine <=> UDP-N-acetyl-3-(1-carboxyvinyl)-D-glucosamine + Orthophosphate (R00660, EC 2.5.1.7). Catalysed by UDP-N-acetylglucosamine 1-carboxyvinyltransferase: murA (ECD_03054).
6) UDP-N-acetyl-3-(1-carboxyvinyl)-D-glucosamine => UDP-N-acetylmuramate. UDP-N-acetylmuramate + NAD+ <=> UDP-N-acetyl-3-(1-carboxyvinyl)-D-glucosamine + NADH + H+ (R03191, EC 1.3.1.98). Catalysed by UDP-N-acetylmuramate dehydrogenase: murB (ECD_03853). Alternatively: UDP-N-acetylmuramate + NADP+ <=> UDP-N-acetyl-3-(1-carboxyvinyl)-D-glucosamine + NADPH + H+ (R03192, EC 1.3.1.98). Catalysed by UDP-N-acetylmuramate dehydrogenase: murB.

ADP-LDmanHep biosynthesis, sedoheptulose-7P => ADP-LDmanHep (module M00064, complete in this genome)
1) Sedoheptulose 7-phosphate <=> D-glycero-beta-D-manno-Heptose 7-phosphate (R05645, EC 5.3.1.28). Catalysed by D-sedoheptulose 7-phosphate isomerase: gmhA (ECD_00217).
2) D-glycero-beta-D-manno-Heptose 7-phosphate => D-glycero-beta-D-manno-Heptose 1,7-bisphosphate. ATP + D-glycero-beta-D-manno-Heptose 7-phosphate <=> ADP + D-glycero-beta-D-manno-Heptose 1,7-bisphosphate (R05646, EC 2.7.1.167). Catalysed by D-beta-D-heptose 7-phosphate kinase / D-beta-D-heptose 1-phosphate adenosyltransferase: hldE (ECD_02922).
3) D-glycero-beta-D-manno-Heptose 1,7-bisphosphate => D-glycero-beta-D-manno-Heptose 1-phosphate. D-glycero-beta-D-manno-Heptose 1,7-bisphosphate + H2O <=> D-glycero-beta-D-manno-Heptose 1-phosphate + Orthophosphate (R05647, EC 3.1.3.82). Catalysed by D-glycero-D-manno-heptose 1,7-bisphosphate phosphatase: gmhB (ECD_00199).
4) D-glycero-beta-D-manno-Heptose 1-phosphate => ADP-D-glycero-beta-D-manno-heptose. ATP + D-glycero-beta-D-manno-Heptose 1-phosphate <=> Diphosphate + ADP-D-glycero-beta-D-manno-heptose (R05644, EC 2.7.7.70). Catalysed by D-beta-D-heptose 7-phosphate kinase / D-beta-D-heptose 1-phosphate adenosyltransferase: hldE.
5) ADP-D-glycero-beta-D-manno-heptose <=> ADP-L-glycero-beta-D-manno-heptose (R05176, EC 5.1.3.20). Catalysed by ADP-L-glycero-D-manno-heptose 6-epimerase: hldD (ECD_03476).

CMP-KDO biosynthesis, ribulose-5P => CMP-KDO (module M00063, complete in this genome)
1) D-Ribulose 5-phosphate => D-Arabinose 5-phosphate. D-Arabinose 5-phosphate <=> D-Ribulose 5-phosphate (R01530, EC 5.3.1.13). Catalysed by arabinose-5-phosphate isomerase: ECD_02814, kdsD (ECD_03062).
2) D-Arabinose 5-phosphate => 3-Deoxy-D-manno-octulosonate 8-phosphate. 3-Deoxy-D-manno-octulosonate 8-phosphate + Orthophosphate <=> Phosphoenolpyruvate + D-Arabinose 5-phosphate + H2O (R03254, EC 2.5.1.55). Catalysed by 2-dehydro-3-deoxyphosphooctonate aldolase (KDO 8-P synthase): kdsA (ECD_01190).
3) 3-Deoxy-D-manno-octulosonate 8-phosphate => 3-Deoxy-D-manno-octulosonate. 3-Deoxy-D-manno-octulosonate 8-phosphate + H2O <=> 3-Deoxy-D-manno-octulosonate + Orthophosphate (R03350, EC 3.1.3.45). Catalysed by 3-deoxy-D-manno-octulosonate 8-phosphate phosphatase (KDO 8-P phosphatase): kdsC (ECD_03063).
4) 3-Deoxy-D-manno-octulosonate => CMP-3-deoxy-D-manno-octulosonate. CTP + 3-Deoxy-D-manno-octulosonate <=> Diphosphate + CMP-3-deoxy-D-manno-octulosonate (R03351, EC 2.7.7.38). Catalysed by 3-deoxy-manno-octulosonate cytidylyltransferase (CMP-KDO synthetase): kdsB (ECD_00922), ECD_02817.

Und-P-alpha-L-Ara4N biosynthesis, UDP-Glc => UDP-L-Ara4FN => Und-P-alpha-L-Ara4N (module M00761, complete in this genome)
1) UDP-glucose => UDP-glucuronate. UDP-glucose + H2O + 2 NAD+ <=> UDP-glucuronate + 2 NADH + 2 H+ (R00286, EC 1.1.1.22). Catalysed by UDPglucose 6-dehydrogenase: ugd (ECD_01930).
2) UDP-glucuronate => UDP-L-Ara4O. UDP-glucuronate + NAD+ <=> UDP-L-Ara4O + CO2 + NADH + H+ (R07658, EC 1.1.1.305). Catalysed by UDP-4-amino-4-deoxy-L-arabinose formyltransferase / UDP-glucuronic acid dehydrogenase (UDP-4-keto-hexauronic acid decarboxylating): arnA (ECD_02181).
3) UDP-L-Ara4O => UDP-L-Ara4N. UDP-L-Ara4O + L-Glutamate <=> UDP-L-Ara4N + 2-Oxoglutarate (R07659, EC 2.6.1.87). Catalysed by UDP-4-amino-4-deoxy-L-arabinose-oxoglutarate aminotransferase: arnB (ECD_02179).
4) UDP-L-Ara4N => UDP-L-Ara4FN. 10-Formyltetrahydrofolate + UDP-L-Ara4N <=> Tetrahydrofolate + UDP-L-Ara4FN (R07660, EC 2.1.2.13). Catalysed by UDP-4-amino-4-deoxy-L-arabinose formyltransferase / UDP-glucuronic acid dehydrogenase (UDP-4-keto-hexauronic acid decarboxylating): arnA.
5) UDP-L-Ara4FN => Undecaprenyl phosphate alpha-L-Ara4FN. UDP-L-Ara4FN + di-trans,poly-cis-Undecaprenyl phosphate <=> Undecaprenyl phosphate alpha-L-Ara4FN + UDP (R07661, EC 2.4.2.53). Catalysed by undecaprenyl-phosphate 4-deoxy-4-formamido-L-arabinose transferase: arnC (ECD_02180).
6) Undecaprenyl phosphate alpha-L-Ara4FN => Undecaprenyl phosphate alpha-L-Ara4N. Undecaprenyl phosphate alpha-L-Ara4FN + H2O <=> Undecaprenyl phosphate alpha-L-Ara4N + Formate (R07662, EC 3.5.1.-). Catalysed by undecaprenyl phosphate-alpha-L-ara4FN deformylase: arnD (ECD_02182).

dTDP-L-Rha biosynthesis, Glc-1P => dTDP-L-Rha (module M00793, complete in this genome)
1) D-Glucose 1-phosphate => dTDP-glucose. dTTP + D-Glucose 1-phosphate <=> Diphosphate + dTDP-glucose (R02328, EC 2.7.7.24). Catalysed by glucose-1-phosphate thymidylyltransferase: rfbA (ECD_01945), rffH (ECD_03667).
2) dTDP-glucose => dTDP-4-oxo-6-deoxy-D-glucose. dTDP-glucose <=> dTDP-4-oxo-6-deoxy-D-glucose + H2O (R06513, EC 4.2.1.46). Catalysed by dTDP-glucose 4,6-dehydratase: rfbB (ECD_01947), rffG (ECD_03666).
3) dTDP-4-oxo-6-deoxy-D-glucose <=> dTDP-4-dehydro-beta-L-rhamnose (R06514, EC 5.1.3.13). Catalysed by dTDP-4-dehydrorhamnose 3,5-epimerase: rmlC (ECD_01944).
4) dTDP-4-dehydro-beta-L-rhamnose => dTDP-L-rhamnose. dTDP-L-rhamnose + NADP+ <=> dTDP-4-dehydro-beta-L-rhamnose + NADPH + H+ (R02777, EC 1.1.1.133). Catalysed by dTDP-4-dehydrorhamnose reductase: rfbD (ECD_01946).

dTDP-D-Fuc4NAc biosynthesis, Glc-1P => dTDP-D-Fuc4NAc (module M01025, complete in this genome)
1) D-Glucose 1-phosphate => dTDP-glucose. Reaction R02328 (rfbA, rffH), as in step 1 of module M00793.
2) dTDP-glucose => dTDP-4-oxo-6-deoxy-D-glucose. Reaction R06513 (rfbB, rffG), as in step 2 of module M00793.
3) dTDP-4-oxo-6-deoxy-D-glucose => dTDP-4-amino-4,6-dideoxy-D-galactose. dTDP-4-amino-4,6-dideoxy-D-galactose + 2-Oxoglutarate <=> dTDP-4-oxo-6-deoxy-D-glucose + L-Glutamate (R04438, EC 2.6.1.59). Catalysed by dTDP-4-amino-4,6-dideoxygalactose transaminase: wecE (ECD_03669).
4) dTDP-4-amino-4,6-dideoxy-D-galactose => dTDP-4-acetamido-4,6-dideoxy-alpha-D-galactose. Acetyl-CoA + dTDP-4-amino-4,6-dideoxy-D-galactose <=> CoA + dTDP-4-acetamido-4,6-dideoxy-alpha-D-galactose (R10142, EC 2.3.1.210). Catalysed by dTDP-4-amino-4,6-dideoxy-D-galactose acyltransferase: wecD (ECD_03668).

dTDP-Qui4NAc biosynthesis, Glc-1P => dTDP-Qui4NAc (module M01026, complete in this genome)
1) D-Glucose 1-phosphate => dTDP-glucose. Reaction R02328 (rfbA, rffH), as in step 1 of module M00793.
2) dTDP-glucose => dTDP-4-oxo-6-deoxy-D-glucose. Reaction R06513 (rfbB, rffG), as in step 2 of module M00793.
3) dTDP-4-oxo-6-deoxy-D-glucose => dTDP-4-amino-4,6-dideoxy-D-glucose. dTDP-4-amino-4,6-dideoxy-D-glucose + 2-Oxoglutarate <=> dTDP-4-oxo-6-deoxy-D-glucose + L-Glutamate (R02773, EC 2.6.1.33). Catalysed by dTDP-4-amino-4,6-dideoxy-D-glucose transaminase: vioA (ECD_01942).
4) dTDP-4-amino-4,6-dideoxy-D-glucose => dTDP-4-acetamido-4,6-dideoxy-D-glucose. Acetyl-CoA + dTDP-4-amino-4,6-dideoxy-D-glucose <=> CoA + dTDP-4-acetamido-4,6-dideoxy-D-glucose (R10174, EC 2.3.1.209). Catalysed by dTDP-4-amino-4,6-dideoxy-D-glucose acyltransferase: vioB (ECD_01941).

UDP-Glc biosynthesis, Glc => UDP-Glc (module M00549, complete in this genome)
1) alpha-D-Glucose => alpha-D-Glucose 6-phosphate. ATP + alpha-D-Glucose <=> ADP + alpha-D-Glucose 6-phosphate (R01786, EC 2.7.1.2). Catalysed by glucokinase: glk (ECD_02298).
2) alpha-D-Glucose 6-phosphate => D-Glucose 1-phosphate. D-Glucose 1-phosphate <=> alpha-D-Glucose 6-phosphate (R00959, EC 5.4.2.2). Catalysed by phosphoglucomutase: pgm (ECD_00645).
3) D-Glucose 1-phosphate => UDP-glucose. UTP + D-Glucose 1-phosphate <=> Diphosphate + UDP-glucose (R00289, EC 2.7.7.9). Catalysed by UTP--glucose-1-phosphate uridylyltransferase: galU (ECD_01212), wcaN (ECD_01948).

GDP-Man biosynthesis, Fru-6P => GDP-Man (module M01000, complete in this genome)
1) D-Fructose 6-phosphate <=> D-Mannose 6-phosphate. D-Mannose 6-phosphate <=> D-Fructose 6-phosphate (R00772, EC 5.3.1.8). Catalysed by mannose-6-phosphate isomerase: manA (ECD_01582).
2) D-Mannose 6-phosphate <=> D-Mannose 1-phosphate (R01818, EC 5.4.2.8). Catalysed by phosphomannomutase: manB (ECD_01932), cpsG (ECD_01954).
3) D-Mannose 1-phosphate => GDP-mannose. GTP + D-Mannose 1-phosphate <=> Diphosphate + GDP-mannose (R00885, EC 2.7.7.13). Catalysed by mannose-1-phosphate guanylyltransferase: manC (ECD_01933), cpsB (ECD_01955).

GDP-L-Fuc biosynthesis, GDP-Man => GDP-L-Fuc (module M01016, complete in this genome)
1) GDP-mannose => GDP-4-dehydro-6-deoxy-D-mannose. GDP-mannose <=> GDP-4-dehydro-6-deoxy-D-mannose + H2O (R00888, EC 4.2.1.47). Catalysed by GDPmannose 4,6-dehydratase: gmd (ECD_01959).
2) GDP-4-dehydro-6-deoxy-D-mannose => GDP-L-fucose. GDP-L-fucose + NADP+ <=> GDP-4-dehydro-6-deoxy-D-mannose + NADPH + H+ (R05692, EC 1.1.1.271). Catalysed by GDP-L-fucose synthase: wcaG (ECD_01958).

UDP-ManNAcA biosynthesis, UDP-GlcNAc => UDP-ManNAcA (module M01014, complete in this genome)
1) UDP-N-acetyl-alpha-D-glucosamine <=> UDP-N-acetyl-D-mannosamine (R00420, EC 5.1.3.14). Catalysed by UDP-N-acetylglucosamine 2-epimerase (non-hydrolysing): wecB (ECD_03664).
2) UDP-N-acetyl-D-mannosamine => UDP-N-acetyl-D-mannosaminouronate. UDP-N-acetyl-D-mannosamine + 2 NAD+ + H2O <=> UDP-N-acetyl-D-mannosaminouronate + 2 NADH + 2 H+ (R03317, EC 1.1.1.336). Catalysed by UDP-N-acetyl-D-mannosaminuronic acid dehydrogenase: wecC (ECD_03665).

GDP-DDmanHep biosynthesis, sedoheptulose-7P => GDP-DDmanHep (module M01028, partly present)
1) Sedoheptulose 7-phosphate <=> D-glycero-alpha-D-manno-Heptose 7-phosphate (R09769, EC 5.3.1.28). Catalysed by D-sedoheptulose 7-phosphate isomerase: gmhA.
2) D-glycero-alpha-D-manno-Heptose 7-phosphate => D-glycero-alpha-D-manno-Heptose 1,7-bisphosphate. Reaction R09770. No gene is listed for this step.
3) D-glycero-alpha-D-manno-Heptose 1,7-bisphosphate => D-glycero-alpha-D-manno-Heptose 1-phosphate. D-glycero-alpha-D-manno-Heptose 1,7-bisphosphate + H2O <=> D-glycero-alpha-D-manno-Heptose 1-phosphate + Orthophosphate (R09771, EC 3.1.3.83). Catalysed by D-glycero-D-manno-heptose 1,7-bisphosphate phosphatase: gmhB.
4) D-glycero-alpha-D-manno-Heptose 1-phosphate => GDP-D-glycero-alpha-D-manno-heptose. Reaction R09772. No gene is listed for this step.

Further reactions
- 1,6-Anhydro-N-acetyl-beta-muramate => N-Acetylmuramic acid 6-phosphate. ATP + 1,6-Anhydro-N-acetyl-beta-muramate + H2O <=> ADP + N-Acetylmuramic acid 6-phosphate (R12755, EC 2.7.1.170). Catalysed by anhydro-N-acetylmuramic acid kinase: anmK (ECD_01610).
- D-Glucose 1-phosphate => ADP-glucose. ATP + D-Glucose 1-phosphate <=> Diphosphate + ADP-glucose (R00948, EC 2.7.7.27). Catalysed by glucose-1-phosphate adenylyltransferase: glgC (ECD_03282).
- alpha-D-Glucose 6-phosphate <=> D-Fructose 6-phosphate (R13199, EC 5.3.1.9). Catalysed by glucose-6-phosphate isomerase: pgi (ECD_03897).
- D-Fructose => D-Fructose 6-phosphate. ATP + D-Fructose <=> ADP + D-Fructose 6-phosphate (R00760, EC 2.7.1.4). Catalysed by fructokinase: mak (ECD_00343).

Modules complete in this genome
- CMP-KDO biosynthesis, ribulose-5P => CMP-KDO (M00063)
- ADP-LDmanHep biosynthesis, sedoheptulose-7P => ADP-LDmanHep (M00064)
- UDP-Glc biosynthesis, Glc => UDP-Glc (M00549)
- Und-P-alpha-L-Ara4N biosynthesis, UDP-Glc => UDP-L-Ara4FN => Und-P-alpha-L-Ara4N (M00761)
- dTDP-L-Rha biosynthesis, Glc-1P => dTDP-L-Rha (M00793)
- UDP-GlcNAc biosynthesis, prokaryotes, Fru-6P => UDP-GlcNAc (M00909)
- UDP-MurNAc biosynthesis, Fru-6P => UDP-MurNAc (M00995)
- GDP-L-Fuc biosynthesis, GDP-Man => GDP-L-Fuc (M01016)
- UDP-ManNAcA biosynthesis, UDP-GlcNAc => UDP-ManNAcA (M01014)
- dTDP-D-Fuc4NAc biosynthesis, Glc-1P => dTDP-D-Fuc4NAc (M01025)
- GDP-Man biosynthesis, Fru-6P => GDP-Man (M01000)
- dTDP-Qui4NAc biosynthesis, Glc-1P => dTDP-Qui4NAc (M01026)
